# RNA polymerase - Francisella philomiragia O#319-067
KEGG pathway fpx03020
Organism: Francisella philomiragia O#319-067 (Prokaryotes > Bacteria > other Gammaproteobacteria > Francisella)
Genes are placed on KEGG's reference pathway by orthology. The organism may not use every step.
Class: Genetic Information Processing > Transcription

## Genes
- rpoB (KU46_272): DNA-directed RNA polymerase, beta subunit [K03043; EC 2.7.7.6]
- rpoC (KU46_271): DNA-directed RNA polymerase, beta' subunit [K03046; EC 2.7.7.6]
- rpoA (KU46_35): DNA-directed RNA polymerase, alpha subunit [K03040; EC 2.7.7.6]
- rpoA (KU46_792): DNA-directed RNA polymerase, alpha subunit [K03040; EC 2.7.7.6]
- rpoZ (KU46_1149): DNA-directed RNA polymerase, omega subunit [K03060; EC 2.7.7.6]
